Miscellaneous in Helicobacter pylori Hp H 5b
Subsystem of AGORA2 Helicobacter pylori Hp H 5b, a genome-scale metabolic model of Helicobacter pylori Hp H 5b, version 2.01. It holds 11 reactions and 19 genes.
Reactions are grouped by the subsystem they have in other AGORA2 strains.

- Amide + H2O ⇌ R total + Ammonium in the cytoplasm. Amide hydrolase, encoded by AYS03_RS04840.
- 2,3-bisphosphonato-D-glycerate(5-) + ATP + H+ ⇌ ADP + Cyclic 2,3-bisphospho-D-glycerate + phosphate in the cytoplasm. cyclic 2,3-diphosphoglycerate synthase, encoded by AYS03_RS02465.
- L-arginine + Glyceraldehyde 3-phosphate ⇌ H+ + L-N2-(2-Carboxyethyl)arginine + phosphate in the cytoplasm. D-Glyceraldehyde 3-phosphate phosphatase, encoded by WP_000346474.1 or AYS03_RS04295.
- CO2 + H2O ⇌ H+ + Bicarbonate in the cytoplasm. Carboxylic Acid Dissociation (EC 4.2.1.1), encoded by AYS03_RS06310 or AYS03_RS00370 or WP_001894273.1 or WP_000387125.1 or WP_000650159.1.
- tRNA-Containing-N7-Methylguanine + S-Adenosyl-L-homocysteine + H+ ⇌ tRNA-Guanine + S-Adenosyl-L-methionine in the cytoplasm. S-Adenosyl-L-Methionine:tRNA Guanine N7-Methyltransferase; (EC 2.1.1.33), encoded by WP_000278687.1 or WP_025445506.1.
- N-Substituted-Aminoacyl-tRNA + H2O → N-Substituted-Amino-Acid + tRNA in the cytoplasm. Aminoacyl-tRNA Aminoacylhydrolase (EC 3.1.1.29), encoded by AYS03_RS02715.
- 2-Hydroxymethylnaphthalene + NAD+ ⇌ 2-Naphthaldehyde + H+ + NADH in the cytoplasm. alcohol:NAD+ oxidoreductase, encoded by AYS03_RS07895 or AYS03_RS03725.
- 1-Hydroxymethylnaphthalene + NAD+ ⇌ 1-Naphthaldehyde + H+ + NADH in the cytoplasm. alcohol:NAD+ oxidoreductase, encoded by AYS03_RS07895 or AYS03_RS03725.
- Primary alcohol + NAD+ ⇌ Aldehyde + H+ + NADH in the cytoplasm. primary_alcohol:NAD+ oxidoreductase, encoded by AYS03_RS03725 or AYS03_RS07895.
- Hydrogen peroxide + methanol → formaldehyde + 2 H2O in the cytoplasm. Peroxidase (Multiple Substrates) (EC 1.11.1.21, 1.11.1.6, 1.11.1.7), encoded by AYS03_RS05420 or WP_000719587.1 or WP_000247322.1 or AYS03_RS02635 or OW489_RS05840 [WP_000961631.1].
- Secondary alcohol + NAD+ ⇌ H+ + Ketone + NADH in the cytoplasm. Secondary_alcohol:NAD+ oxidoreductase, encoded by AYS03_RS03725 or AYS03_RS07895.